AGORA2 Lactobacillus nov ERR2221384: Exchange/demand reaction
Organism: Lactobacillus nov ERR2221384
142 reactions and 117 genes.
Reactions are grouped by the subsystem they have in other AGORA2 strains.

1. Demand for ATP, Cytosolic
   ATP + H2O => ADP + H+ + phosphate  (cytoplasm)

2. DNA replication
   => DNA replication  (cytoplasm)
   Genes: ERR2221384.contigs.RAST.CDS.719 and unknown gene and ERR2221384.contigs.RAST.CDS.2959 and (ERR2221384.contigs.RAST.CDS.1275 or ERR2221384.contigs.RAST.CDS.1466 or ERR2221384.contigs.RAST.CDS.1277 or ERR2221384.contigs.RAST.CDS.1270 or ERR2221384.contigs.RAST.CDS.144) and (ERR2221384.contigs.RAST.CDS.402 or ERR2221384.contigs.RAST.CDS.2626) and unknown gene and ERR2221384.contigs.RAST.CDS.2787 and ERR2221384.contigs.RAST.CDS.2924 and ERR2221384.contigs.RAST.CDS.2917 and ERR2221384.contigs.RAST.CDS.2905 and ERR2221384.contigs.RAST.CDS.2916 and ERR2221384.contigs.RAST.CDS.2884 and ERR2221384.contigs.RAST.CDS.1838 and ERR2221384.contigs.RAST.CDS.2627 and ERR2221384.contigs.RAST.CDS.2876 and ERR2221384.contigs.RAST.CDS.1268 and ERR2221384.contigs.RAST.CDS.1269 and ERR2221384.contigs.RAST.CDS.2751 and ERR2221384.contigs.RAST.CDS.1264 and ERR2221384.contigs.RAST.CDS.2877 and ERR2221384.contigs.RAST.CDS.2757 and ERR2221384.contigs.RAST.CDS.698 and ERR2221384.contigs.RAST.CDS.1263

3. Protein biosynthesis
   => Protein biosynthesis  (cytoplasm)
   Genes: ERR2221384.contigs.RAST.CDS.309 and ERR2221384.contigs.RAST.CDS.730 and ERR2221384.contigs.RAST.CDS.1672 and ERR2221384.contigs.RAST.CDS.2929 and ERR2221384.contigs.RAST.CDS.275 and ERR2221384.contigs.RAST.CDS.1880 and ERR2221384.contigs.RAST.CDS.1674 and ERR2221384.contigs.RAST.CDS.1657 and ERR2221384.contigs.RAST.CDS.1852 and ERR2221384.contigs.RAST.CDS.1846 and ERR2221384.contigs.RAST.CDS.679 and ERR2221384.contigs.RAST.CDS.1666 and ERR2221384.contigs.RAST.CDS.1677 and ERR2221384.contigs.RAST.CDS.1806 and ERR2221384.contigs.RAST.CDS.1654 and ERR2221384.contigs.RAST.CDS.1675 and ERR2221384.contigs.RAST.CDS.1640 and ERR2221384.contigs.RAST.CDS.1668 and ERR2221384.contigs.RAST.CDS.270 and ERR2221384.contigs.RAST.CDS.1670 and ERR2221384.contigs.RAST.CDS.995 and ERR2221384.contigs.RAST.CDS.2630 and ERR2221384.contigs.RAST.CDS.726 and ERR2221384.contigs.RAST.CDS.2785 and ERR2221384.contigs.RAST.CDS.706 and ERR2221384.contigs.RAST.CDS.681 and ERR2221384.contigs.RAST.CDS.1276 and ERR2221384.contigs.RAST.CDS.1664 and ERR2221384.contigs.RAST.CDS.2786 and ERR2221384.contigs.RAST.CDS.2332 and ERR2221384.contigs.RAST.CDS.573 and ERR2221384.contigs.RAST.CDS.1840 and ERR2221384.contigs.RAST.CDS.1676 and ERR2221384.contigs.RAST.CDS.1687 and ERR2221384.contigs.RAST.CDS.1678 and ERR2221384.contigs.RAST.CDS.375 and ERR2221384.contigs.RAST.CDS.699 and (ERR2221384.contigs.RAST.CDS.1562 or ERR2221384.contigs.RAST.CDS.2300) and ERR2221384.contigs.RAST.CDS.1679 and ERR2221384.contigs.RAST.CDS.1641 and (ERR2221384.contigs.RAST.CDS.2421 or ERR2221384.contigs.RAST.CDS.2541) and ERR2221384.contigs.RAST.CDS.108 and ERR2221384.contigs.RAST.CDS.1665 and ERR2221384.contigs.RAST.CDS.1945 and ERR2221384.contigs.RAST.CDS.987 and ERR2221384.contigs.RAST.CDS.1673 and ERR2221384.contigs.RAST.CDS.1260 and ERR2221384.contigs.RAST.CDS.2039 and ERR2221384.contigs.RAST.CDS.376 and ERR2221384.contigs.RAST.CDS.1681 and ERR2221384.contigs.RAST.CDS.2958 and ERR2221384.contigs.RAST.CDS.1025 and ERR2221384.contigs.RAST.CDS.2808 and ERR2221384.contigs.RAST.CDS.1667 and ERR2221384.contigs.RAST.CDS.1550 and ERR2221384.contigs.RAST.CDS.1680 and ERR2221384.contigs.RAST.CDS.1921 and ERR2221384.contigs.RAST.CDS.1671 and ERR2221384.contigs.RAST.CDS.2566 and ERR2221384.contigs.RAST.CDS.2766 and ERR2221384.contigs.RAST.CDS.2629 and ERR2221384.contigs.RAST.CDS.1688 and ERR2221384.contigs.RAST.CDS.2767 and ERR2221384.contigs.RAST.CDS.1656 and ERR2221384.contigs.RAST.CDS.1662 and ERR2221384.contigs.RAST.CDS.2631 and ERR2221384.contigs.RAST.CDS.1663 and ERR2221384.contigs.RAST.CDS.276 and ERR2221384.contigs.RAST.CDS.1669 and ERR2221384.contigs.RAST.CDS.107 and ERR2221384.contigs.RAST.CDS.742 and unknown gene and ERR2221384.contigs.RAST.CDS.2326 and ERR2221384.contigs.RAST.CDS.2286 and ERR2221384.contigs.RAST.CDS.1278 and ERR2221384.contigs.RAST.CDS.2957 and ERR2221384.contigs.RAST.CDS.1658

4. RNA transcription
   => RNA transcription  (cytoplasm)
   Genes: (ERR2221384.contigs.RAST.CDS.879 or ERR2221384.contigs.RAST.CDS.1692 or ERR2221384.contigs.RAST.CDS.1568) and ERR2221384.contigs.RAST.CDS.1117 and ERR2221384.contigs.RAST.CDS.1118 and ERR2221384.contigs.RAST.CDS.1258 and ERR2221384.contigs.RAST.CDS.1701 and ERR2221384.contigs.RAST.CDS.2902 and ERR2221384.contigs.RAST.CDS.729 and ERR2221384.contigs.RAST.CDS.718 and unknown gene and ERR2221384.contigs.RAST.CDS.1655 and ERR2221384.contigs.RAST.CDS.1691 and unknown gene and ERR2221384.contigs.RAST.CDS.2788

Boundary reactions, cytoplasm, leaves the system: 4-Hydroxy-benzyl alcohol; 5-deoxyribose; Hydroquinone; L-homocysteine.

Boundary reactions, cytoplasm, both ways: 4,5-dihydroxy-2,3-pentanedione; Produced biomass; Peptidoglycan polymer (n-1 subunits).

Boundary reactions, extracellular, both ways: meso-2,6-Diaminoheptanedioate; 4-hydroxybenzoate; L-cysteate(1-); Acetate; Acetaldehyde; N-acetyl-D-glucosamine; D-alanine; L-alanyl-L-aspartate; L-alanyl-L-glutamine; L-alanyl-L-glutamate; L-alanylglycine; L-alanyl-L-histidine; L-alanyl-L-leucine; L-alanyl-L-threonine; Allantoin; L-arabinose; Arbutin; L-arginine; Arsenobetaine; L-asparagine; Biotin; butanesulfonate; benzoate; Benzamide; calcium(2+); Cadmium; cellobiose; L-cysteinylglycine; Choline; Choline sulfate; Chloride; Carbon dioxide; Co2+; L-Carnitine; cytosine; crotonobetaine; Cu2+; Dextrin; 2-deoxy-D-ribose; ethanesulfonate; Ethanol; Fe2+; Fe3+; Folate; Formate; D-Fructose; galactitol; D-Glucosamine; gamma-butyrobetaine; D-glucose; D-gluconate; L-glutamine; Glycine; Glycyl-L-asparagine; Glycyl-L-aspartate; glycine betaine; Glycerol; Glycerol 3-phosphate; Gly-Cys; Glycyl-L-glutamine; Glycyl-L-glutamate; Glycylleucine; Glycyl-L-methionine; Glycylphenylalanine; Glycylproline; Glycyl-L-tyrosine; proton; Water; hexanesulfonate; Hg2+; L-histidine; L-isoleucine; myo-inositol; Isethionic acid; potassium; D-lactate; L-lactate; Lactose; L-leucine; L-lysine; Maltose; Maltohexaose; maltotriose; D-Mannose; Melibiose; D-Methionine; L-methionine; L-methionyl-L-alanine; L-methionine-R-sulfoxide; L-Methionine Sulfoxide; magnesium; Mn2+; D-Mannitol; 3-(n-Morpholino)Propanesulfonic Acid; Menaquinone 7; methanesulfonate; Sodium; Nicotinate; Ammonium; Nitrate; O2; octadecanoate (n-C18:0); Lead; L-phenylalanine; Protoheme; hydrogenphosphate; (R)-Pantothenate; L-proline; Putrescine; D-ribose; Riboflavin; Salicin; D-glucitol; D-serine; L-serine; Siroheme; sulfate; Spermidine; Succinate; Sucrose; sulfoacetate; Taurine; Thiamin; Trehalose; L-tryptophan; L-tyrosine; uracil; L-valine; Xanthine; aldehydo-D-xylose; Zinc.

Genes: ERR2221384.contigs.RAST.CDS.719, ERR2221384.contigs.RAST.CDS.2959, ERR2221384.contigs.RAST.CDS.1275, ERR2221384.contigs.RAST.CDS.1466, ERR2221384.contigs.RAST.CDS.1277, ERR2221384.contigs.RAST.CDS.1270, ERR2221384.contigs.RAST.CDS.144, ERR2221384.contigs.RAST.CDS.402, ERR2221384.contigs.RAST.CDS.2626, ERR2221384.contigs.RAST.CDS.2787, ERR2221384.contigs.RAST.CDS.2924, ERR2221384.contigs.RAST.CDS.2917, ERR2221384.contigs.RAST.CDS.2905, ERR2221384.contigs.RAST.CDS.2916, ERR2221384.contigs.RAST.CDS.2884, ERR2221384.contigs.RAST.CDS.1838, ERR2221384.contigs.RAST.CDS.2627, ERR2221384.contigs.RAST.CDS.2876, ERR2221384.contigs.RAST.CDS.1268, ERR2221384.contigs.RAST.CDS.1269, ERR2221384.contigs.RAST.CDS.2751, ERR2221384.contigs.RAST.CDS.1264, ERR2221384.contigs.RAST.CDS.2877, ERR2221384.contigs.RAST.CDS.2757, ERR2221384.contigs.RAST.CDS.698, ERR2221384.contigs.RAST.CDS.1263, ERR2221384.contigs.RAST.CDS.309, ERR2221384.contigs.RAST.CDS.730, ERR2221384.contigs.RAST.CDS.1672, ERR2221384.contigs.RAST.CDS.2929, ERR2221384.contigs.RAST.CDS.275, ERR2221384.contigs.RAST.CDS.1880, ERR2221384.contigs.RAST.CDS.1674, ERR2221384.contigs.RAST.CDS.1657, ERR2221384.contigs.RAST.CDS.1852, ERR2221384.contigs.RAST.CDS.1846, ERR2221384.contigs.RAST.CDS.679, ERR2221384.contigs.RAST.CDS.1666, ERR2221384.contigs.RAST.CDS.1677, ERR2221384.contigs.RAST.CDS.1806, ERR2221384.contigs.RAST.CDS.1654, ERR2221384.contigs.RAST.CDS.1675, ERR2221384.contigs.RAST.CDS.1640, ERR2221384.contigs.RAST.CDS.1668, ERR2221384.contigs.RAST.CDS.270, ERR2221384.contigs.RAST.CDS.1670, ERR2221384.contigs.RAST.CDS.995, ERR2221384.contigs.RAST.CDS.2630, ERR2221384.contigs.RAST.CDS.726, ERR2221384.contigs.RAST.CDS.2785, ERR2221384.contigs.RAST.CDS.706, ERR2221384.contigs.RAST.CDS.681, ERR2221384.contigs.RAST.CDS.1276, ERR2221384.contigs.RAST.CDS.1664, ERR2221384.contigs.RAST.CDS.2786, ERR2221384.contigs.RAST.CDS.2332, ERR2221384.contigs.RAST.CDS.573, ERR2221384.contigs.RAST.CDS.1840, ERR2221384.contigs.RAST.CDS.1676, ERR2221384.contigs.RAST.CDS.1687, ERR2221384.contigs.RAST.CDS.1678, ERR2221384.contigs.RAST.CDS.375, ERR2221384.contigs.RAST.CDS.699, ERR2221384.contigs.RAST.CDS.1562, ERR2221384.contigs.RAST.CDS.2300, ERR2221384.contigs.RAST.CDS.1679, ERR2221384.contigs.RAST.CDS.1641, ERR2221384.contigs.RAST.CDS.2421, ERR2221384.contigs.RAST.CDS.2541, ERR2221384.contigs.RAST.CDS.108, ERR2221384.contigs.RAST.CDS.1665, ERR2221384.contigs.RAST.CDS.1945, ERR2221384.contigs.RAST.CDS.987, ERR2221384.contigs.RAST.CDS.1673, ERR2221384.contigs.RAST.CDS.1260, ERR2221384.contigs.RAST.CDS.2039, ERR2221384.contigs.RAST.CDS.376, ERR2221384.contigs.RAST.CDS.1681, ERR2221384.contigs.RAST.CDS.2958, ERR2221384.contigs.RAST.CDS.1025, ERR2221384.contigs.RAST.CDS.2808, ERR2221384.contigs.RAST.CDS.1667, ERR2221384.contigs.RAST.CDS.1550, ERR2221384.contigs.RAST.CDS.1680, ERR2221384.contigs.RAST.CDS.1921, ERR2221384.contigs.RAST.CDS.1671, ERR2221384.contigs.RAST.CDS.2566, ERR2221384.contigs.RAST.CDS.2766, ERR2221384.contigs.RAST.CDS.2629, ERR2221384.contigs.RAST.CDS.1688, ERR2221384.contigs.RAST.CDS.2767, ERR2221384.contigs.RAST.CDS.1656, ERR2221384.contigs.RAST.CDS.1662, ERR2221384.contigs.RAST.CDS.2631, ERR2221384.contigs.RAST.CDS.1663, ERR2221384.contigs.RAST.CDS.276, ERR2221384.contigs.RAST.CDS.1669, ERR2221384.contigs.RAST.CDS.107, ERR2221384.contigs.RAST.CDS.742, ERR2221384.contigs.RAST.CDS.2326, ERR2221384.contigs.RAST.CDS.2286, ERR2221384.contigs.RAST.CDS.1278, ERR2221384.contigs.RAST.CDS.2957, ERR2221384.contigs.RAST.CDS.1658, ERR2221384.contigs.RAST.CDS.879, ERR2221384.contigs.RAST.CDS.1692, ERR2221384.contigs.RAST.CDS.1568, ERR2221384.contigs.RAST.CDS.1117, ERR2221384.contigs.RAST.CDS.1118, ERR2221384.contigs.RAST.CDS.1258, ERR2221384.contigs.RAST.CDS.1701, ERR2221384.contigs.RAST.CDS.2902, ERR2221384.contigs.RAST.CDS.729, ERR2221384.contigs.RAST.CDS.718, ERR2221384.contigs.RAST.CDS.1655, ERR2221384.contigs.RAST.CDS.1691, ERR2221384.contigs.RAST.CDS.2788